Paracoccus_MinimalMedia_sMMO (Riemer1818/cattlelyst_models_2021): Galactose metabolism
Organism: Paracoccus denitrificans
6 reactions and 11 genes.
The model file names no subsystems; reactions are grouped by the subsystem or pathway that their identifiers have in BiGG, VMH, KEGG or MetaCyc, so a group may be only a fragment of its pathway.

reaction | equation | compartment | EC | gene rule | PMID
rxn02095_c0: Galactitol:NAD+ 2-oxidoreductase | NAD + Dulcose ⇌ NADH + H+ + D-Tagatose | cytosol_0 | 1.1.1.16 | fig|266.10.peg.4676 | -
rxn02314_c0: ATP:D-tagatose-6-phosphate 1-phosphotransferase | ATP + D-Tagatose 6-phosphate ⇌ ADP + H+ + D-Tagatose 1,6-biphosphate | cytosol_0 | 2.7.1.11, 2.7.1.144, 2.7.1.56 | fig|266.10.peg.838 and unknown gene | -
rxn00214_c0: UDPglucose 4-epimerase | UDP-glucose ⇌ UDP-galactose | cytosol_0 | 5.1.3.2 | fig|266.10.peg.3394 or fig|266.10.peg.5075 or fig|266.10.peg.30 | -
rxn00358_c0: UDP-D-galactopyranose furanomutase | UDP-galactose ⇌ UDP-D-galacto-1,4-furanose | cytosol_0 | 5.4.99.9 | fig|266.10.peg.704 | -
rxn02429_c0: ATP:2-dehydro-3-deoxy-galactonokinase | ATP + 2-Dehydro-3-deoxy-D-galactonate ⇌ ADP + H+ + 2-Dehydro-3-deoxy-D-galactonate 6-phosphate | cytosol_0 | 2.7.1.178, 2.7.1.58 | fig|266.10.peg.2510 or fig|266.10.peg.3299 | -
rxn00783_c0: 2 dehydro 3 deoxy D galactonate 6 phosphate D glyceraldehyde 3 phosphate lyase pyruvate forming | 2-Dehydro-3-deoxy-D-galactonate 6-phosphate ⇌ Pyruvate + Glyceraldehyde3-phosphate | cytosol_0 | 4.1.2.21, 4.1.2.55 | fig|266.10.peg.2511 or fig|266.10.peg.3300 or fig|266.10.peg.1198 | -

Genes: fig|266.10.peg.4676, fig|266.10.peg.838, fig|266.10.peg.3394, fig|266.10.peg.5075, fig|266.10.peg.30, fig|266.10.peg.2510, fig|266.10.peg.3299, fig|266.10.peg.704, fig|266.10.peg.2511, fig|266.10.peg.3300, fig|266.10.peg.1198